filtered-Reactions.tbl (DriesClose/Validation-PaRMMoSaHN): PWY-8148
Organism: an organism or community that the file does not name
6 reactions and 1 gene.

1. ATP:NAD+ 2'-phosphotransferase (rxn00077_c0), EC 2.7.1.23
   ATP + NAD => H+ + ADP + NADP  (cytosol)
   Genes: OCPOBL_03615
   KEGG R00104; MetaNetX MNXR101882

2. NAD kinase (GTP) (rxn10056_c0), EC 2.7.1.23
   NAD + GTP => H+ + NADP + GDP  (cytosol)
   Genes: OCPOBL_03615

3. NAD kinase (dATP) (rxn10057_c0), EC 2.7.1.23
   NAD + dATP => H+ + NADP + dADP  (cytosol)
   Genes: OCPOBL_03615

4. NAD kinase (dGTP) (rxn10058_c0), EC 2.7.1.23
   NAD + dGTP => H+ + NADP + dGDP  (cytosol)
   Genes: OCPOBL_03615

5. NAD kinase (dCTP) (rxn10059_c0), EC 2.7.1.23
   NAD + dCTP => H+ + NADP + dCDP  (cytosol)
   Genes: OCPOBL_03615

6. NAD kinase (dTTP) (rxn10060_c0), EC 2.7.1.23
   NAD + TTP => H+ + NADP + dTDP  (cytosol)
   Genes: OCPOBL_03615